filtered-Reactions.tbl (DriesClose/Validation-PaRMMoSaHN): L-homoserine biosynthesis
Organism: an organism or community that the file does not name
4 reactions and 3 genes.

1. ATP:L-aspartate 4-phosphotransferase (rxn00337_c0), EC 2.7.2.4
   ATP + L-Aspartate ⇌ ADP + 4-Phospho-L-aspartate  (cytosol)
   Genes: KMAKEL_11755
   KEGG R00480; MetaNetX MNXR96085

2. L-Aspartate-4-semialdehyde:NADP+ oxidoreductase (phosphorylating) (rxn01643_c0), EC 1.2.1.11
   Phosphate + NADP + L-Aspartate4-semialdehyde ⇌ H+ + NADPH + 4-Phospho-L-aspartate  (cytosol)
   Genes: KMAKEL_01320
   KEGG R02291; MetaNetX MNXR96039

3. L-Homoserine:NAD+ oxidoreductase (rxn01301_c0), EC 1.1.1.3
   H+ + NADH + L-Aspartate4-semialdehyde → NAD + L-Homoserine  (cytosol)
   Genes: KMAKEL_15745
   KEGG R01773; MetaNetX MNXR100735

4. L-Homoserine:NADP+ oxidoreductase (rxn01302_c0), EC 1.1.1.3
   H+ + NADPH + L-Aspartate4-semialdehyde → NADP + L-Homoserine  (cytosol)
   Genes: KMAKEL_15745
   KEGG R01775; MetaNetX MNXR100734

Genes: KMAKEL_11755, KMAKEL_15745, KMAKEL_01320